Path2Models BMID000000140902: Aminoacyl-tRNA biosynthesis
Organism: Halorhabdus utahensis (strain DSM 12940 / JCM 11049 / AX-2)
25 reactions and 49 genes.
The model assigns no subsystems; reactions are grouped by the KEGG pathway of their KEGG reaction, so a group may be only a fragment of its pathway. Arrows are two-way because the pipeline did not curate directions.

reaction | equation | compartment | EC | gene rule | PMID
MNXR55176_i: L-Cysteine:tRNA(Cys) ligase (AMP-forming) | H(+) + ATP + L-cysteine zwitterion + tRNA(Cys) ⇌ diphosphate(3-) + AMP + L-cysteinyl-tRNA(Cys) | intracellular | 6.1.1.16 | cysS or MetaCyc_GH3V_52_MONOMER | -
MNXR48752_i: L-glutamate:tRNA(Glu) ligase (AMP-forming) | ATP + L-glutamate + tRNA(Glu) ⇌ diphosphate(3-) + AMP + L-glutamyl-tRNA(Glu) | intracellular | 6.1.1.17, 6.1.1.24 | HUTA_RS10145 or MetaCyc_GH3V_2106_MONOMER | -
MNXR59559_i: Glu-tRNA(Gln):L-glutamine amido-ligase(ADP-forming) | H2O + ATP + L-glutamine zwitterion + L-glutamyl-tRNA(Glu) ⇌ 2 H(+) + ADP + L-glutamate + Gln-tRNA(Gln) + phosphate | intracellular | 6.3.5.7 | gatC or gatA or gatE or gatB or gatD or MetaCyc_GH3V_84_MONOMER or MetaCyc_GH3V_85_MONOMER or MetaCyc_GH3V_2704_MONOMER or MetaCyc_GH3V_2780_MONOMER or MetaCyc_GH3V_3054_MONOMER | -
MNXR35885_i: L-Glutamine:tRNA(Gln) ligase (AMP-forming) | H(+) + diphosphate(3-) + AMP + Gln-tRNA(Gln) ⇌ ATP + L-glutamine zwitterion + tRNA(Gln) | intracellular | 6.1.1.18 | MetaCyc_GH3V_2106_MONOMER | -
MNXR36000_i: Asp-tRNA(Asn):L-glutamine amido-ligase (ADP-forming) | H2O + ATP + L-glutamine zwitterion + L-aspartyl-tRNA(Asn) ⇌ 2 H(+) + ADP + L-glutamate + Asn-tRNA(Asn) + phosphate | intracellular | 6.3.5.6 | gatC or gatA or gatB or MetaCyc_GH3V_84_MONOMER or MetaCyc_GH3V_2704_MONOMER or MetaCyc_GH3V_3054_MONOMER | -
MNXR48605_i: L-Asparagine:tRNA(Asn) ligase (AMP-forming) | H(+) + diphosphate(3-) + AMP + Asn-tRNA(Asn) ⇌ L-asparagine zwitterion + ATP + tRNA(Asn) | intracellular | 6.1.1.22 | - | -
MNXR48604_i: L-Aspartate:tRNAAsp ligase (AMP-forming) | ATP + L-aspartate(1-) + tRNA(Asn) ⇌ diphosphate(3-) + AMP + L-aspartyl-tRNA(Asn) | intracellular | 6.1.1.-, 6.1.1.23 | MetaCyc_GH3V_2773_MONOMER | -
MNXR55086_i: L-Aspartate:tRNA(Asp) ligase (AMP-forming) | ATP + L-aspartate(1-) + tRNA(Asp) ⇌ diphosphate(3-) + AMP + L-aspartyl-tRNA(Asn) | intracellular | 6.1.1.12, 6.1.1.23 | aspS or MetaCyc_GH3V_2773_MONOMER | -
MNXR48610_i: L-Isoleucine:tRNA(Ile) ligase (AMP-forming) | H(+) + diphosphate(3-) + AMP + L-isoleucyl-tRNA(Ile) ⇌ L-isoleucine zwitterion + ATP + tRNA(Ile) | intracellular | 6.1.1.5 | ileS or MetaCyc_GH3V_1854_MONOMER | -
MNXR48609_i: L-Histidine:tRNA(His) ligase (AMP-forming) | H(+) + diphosphate(3-) + AMP + L-histidyl-tRNA(His) ⇌ L-histidine zwitterion + ATP + tRNA(His) | intracellular | 6.1.1.21 | hisS or MetaCyc_GH3V_2021_MONOMER | -
MNXR48614_i: L-Phenylalanine:tRNA(Ala) ligase (AMP-forming) | H(+) + diphosphate(3-) + AMP + L-phenylalanyl-tRNA(Phe) ⇌ ATP + tRNA(Phe) + L-phenylalanine | intracellular | 6.1.1.20 | pheS or pheT or MetaCyc_GH3V_1696_MONOMER or MetaCyc_GH3V_1697_MONOMER | -
MNXR48603_i: L-Arginine:tRNA(Arg) ligase (AMP-forming) | 2 H(+) + diphosphate(3-) + AMP + Arg-tRNA(Arg) ⇌ ATP + L-argininium(1+) + tRNA(Arg) | intracellular | 6.1.1.19 | argS or MetaCyc_GH3V_2047_MONOMER | -
MNXR48608_i: glycine:tRNA(Gly) ligase (AMP-forming) | H(+) + diphosphate(3-) + AMP + glycyl-tRNA(Gly) ⇌ glycine + ATP + tRNA(Gly) | intracellular | 6.1.1.14 | glyS or MetaCyc_GH3V_1508_MONOMER | -
MNXR48615_i: L-Serine:tRNA(Ser) ligase (AMP-forming) | H(+) + diphosphate(3-) + AMP + L-seryl-tRNA(Ser) ⇌ ATP + L-serine + tRNA(Ser) | intracellular | 6.1.1.11 | serS or MetaCyc_GH3V_1791_MONOMER | -
MNXR60695_i: L-serine:tRNASec ligase (AMP-forming) | H(+) + ATP + L-serine + tRNA(Sec) ⇌ diphosphate(3-) + AMP + L-seryl-tRNA(Sec) | intracellular | 6.1.1.11 | serS or MetaCyc_GH3V_1791_MONOMER | -
MNXR48613_i: L-Methionine:tRNAMet ligase (AMP-forming) | H(+) + diphosphate(3-) + AMP + Met-tRNA(Met) ⇌ ATP + L-methionine zwitterion + tRNA(Met) | intracellular | 6.1.1.10 | metG or MetaCyc_GH3V_2965_MONOMER | -
MNXR50045_i: L-Valine:tRNAVal ligase (AMP-forming) | H(+) + diphosphate(3-) + AMP + L-valyl-tRNA(Val) ⇌ L-valine zwitterion + ATP + tRNA(Val) | intracellular | 6.1.1.9 | HUTA_RS00995 or MetaCyc_GH3V_207_MONOMER | -
MNXR39686_i: L-Alanine:tRNA(Ala) ligase (AMP-forming) | H(+) + diphosphate(3-) + AMP + Ala-tRNA(Ala) ⇌ ATP + L-alanine zwitterion + tRNA(Ala) | intracellular | 6.1.1.7 | alaS or MetaCyc_GH3V_1962_MONOMER | -
MNXR55679_i: L-Lysine:tRNALys ligase (AMP-forming) | H(+) + ATP + L-lysinium(1+) + MNXM95609 ⇌ diphosphate(3-) + AMP + L-lysyl-tRNA(Lys) | intracellular | 6.1.1.6 | lysS or MetaCyc_GH3V_2009_MONOMER | -
MNXR48611_i: L-Leucine:tRNA(Leu) ligase (AMP-forming) | H(+) + diphosphate(3-) + AMP + Leu-tRNA(Leu) ⇌ L-leucine zwitterion + ATP + tRNA(Leu) | intracellular | 6.1.1.4 | leuS or leuS or MetaCyc_GH3V_1659_MONOMER or MetaCyc_GH3V_2971_MONOMER | -
MNXR48616_i: L-Threonine:tRNA(Thr) ligase (AMP-forming) | H(+) + diphosphate(3-) + AMP + L-threonyl-tRNA(Thr) ⇌ L-threonine zwitterion + ATP + tRNA(Thr) | intracellular | 6.1.1.3 | HUTA_RS02125 or MetaCyc_GH3V_438_MONOMER | -
MNXR48617_i: L-Tryptophan -tRNA(Trp) ligase (AMP-forming) | H(+) + diphosphate(3-) + AMP + L-tryptophyl-tRNA(Trp) ⇌ ATP + tRNA(Trp) + L-tryptophan zwitterion | intracellular | 6.1.1.2 | HUTA_RS08150 or MetaCyc_GH3V_1691_MONOMER | -
MNXR39679_i: L-Tyrosine:tRNA(Tyr) ligase (AMP-forming) | H(+) + diphosphate(3-) + AMP + L-tyrosyl-tRNA(Tyr) ⇌ ATP + L-tyrosine zwitterion + tRNA(Tyr) | intracellular | 6.1.1.1 | HUTA_RS12420 or MetaCyc_GH3V_2574_MONOMER | -
MNXR39691_i: L-proline:tRNA(Pro) ligase (AMP-forming) | H(+) + diphosphate(3-) + AMP + L-prolyl-tRNA(Pro) ⇌ L-proline + ATP + tRNA(Pro) | intracellular | 6.1.1.15 | proS or MetaCyc_GH3V_2741_MONOMER | -
MNXR59509_i: L-Glutamate:tRNA(Gln) ligase (AMP-forming) | H(+) + ATP + tRNA(Gln) + L-glutamate ⇌ diphosphate(3-) + AMP + L-glutamyl-tRNA(Glu) | intracellular | 6.1.1.24 | - | -

Genes: HUTA_RS10145, MetaCyc_GH3V_2106_MONOMER, ileS, MetaCyc_GH3V_1854_MONOMER, hisS, MetaCyc_GH3V_2021_MONOMER, pheS, pheT, MetaCyc_GH3V_1696_MONOMER, MetaCyc_GH3V_1697_MONOMER, argS, MetaCyc_GH3V_2047_MONOMER, cysS, MetaCyc_GH3V_52_MONOMER, glyS, MetaCyc_GH3V_1508_MONOMER, aspS, MetaCyc_GH3V_2773_MONOMER, serS, MetaCyc_GH3V_1791_MONOMER, metG, MetaCyc_GH3V_2965_MONOMER, HUTA_RS00995, MetaCyc_GH3V_207_MONOMER, alaS, MetaCyc_GH3V_1962_MONOMER, lysS, MetaCyc_GH3V_2009_MONOMER, leuS, MetaCyc_GH3V_1659_MONOMER, MetaCyc_GH3V_2971_MONOMER, HUTA_RS02125, MetaCyc_GH3V_438_MONOMER, HUTA_RS08150, MetaCyc_GH3V_1691_MONOMER, HUTA_RS12420, MetaCyc_GH3V_2574_MONOMER, proS, MetaCyc_GH3V_2741_MONOMER, gatC, gatA, gatE, gatB, gatD, MetaCyc_GH3V_84_MONOMER, MetaCyc_GH3V_85_MONOMER, MetaCyc_GH3V_2704_MONOMER, MetaCyc_GH3V_2780_MONOMER, MetaCyc_GH3V_3054_MONOMER